One subsystem of SRR9274781.asm1 (Gibbons-Lab/2021_microbiome_course_data), a genome-scale metabolic model of an organism or community that the file does not name: 43 reactions and 39 genes.
The model file names no subsystems; reactions are grouped by the subsystem or pathway that their identifiers have in BiGG, VMH, KEGG or MetaCyc, so a group may be only a fragment of its pathway.

1. 3-hydroxyacyl-[acyl-carrier-protein] dehydratase (n-C8:0), EC 2.3.1.-, 2.3.1.85, 2.3.1.86, 4.2.1.58, 4.2.1.59, 4.2.1.61
   (R)-3-Hydroxyoctanoyl-[acyl-carrier protein] => H2O + Trans-Oct-2-enoyl-[acyl-carrier protein]  (cytosol)
   Genes: k141_3036_90

2. Enoyl-[acyl-carrier-protein] reductase (NADH) (n-C8:0), EC 2.3.1.-
   H+ + NADH + Trans-Oct-2-enoyl-[acyl-carrier protein] => NAD+ + Octanoyl-ACP (n-C8:0ACP)  (cytosol)
   Genes: k141_3701_171

3. Fatty-acyl-ACP hydrolase, EC 3.1.2.21
   H2O + Octanoyl-ACP (n-C8:0ACP) => Acyl carrier protein + H+ + Octanoate (n-C8:0)  (cytosol)

4. Acyl-[acyl-carrier-protein] synthetase  (n-C14:1), EC 6.2.1.20
   Acyl carrier protein + ATP + Tetradecenoate (n-C14:1) => AMP + Diphosphate + Cis-tetradec-7-enoyl-[acyl-carrier protein] (n-C14:1)  (cytosol)
   Genes: k141_116_128 or k141_116_150 or k141_2664_26 or (k141_116_128 and k141_2995_72) or (k141_116_128 and k141_3056_1) or (k141_116_128 and k141_4195_2)

5. Acyl-[acyl-carrier-protein] synthetase  (n-C16:1)
   Acyl carrier protein + ATP + Hexadecenoate (n-C16:1) => AMP + Cis-hexadec-9-enoyl-[acyl-carrier protein] (n-C16:1) + Diphosphate  (cytosol)
   Genes: k141_116_128 or k141_116_150 or k141_2664_26 or (k141_116_128 and k141_2995_72) or (k141_116_128 and k141_3056_1) or (k141_116_128 and k141_4195_2)

6. Acyl-[acyl-carrier-protein] synthetase  (n-C12:0), EC 6.2.1.
   Acyl carrier protein + ATP + Dodecanoate (n-C12:0) => AMP + Dodecanoyl-ACP (n-C12:0ACP) + Diphosphate  (cytosol)
   Genes: k141_116_128 or k141_116_150 or k141_2664_26 or (k141_116_128 and k141_2995_72) or (k141_116_128 and k141_3056_1) or (k141_116_128 and k141_4195_2)

7. Acyl-[acyl-carrier-protein] synthetase  (n-C8:0), EC 6.2.1.
   Acyl carrier protein + ATP + Octanoate (n-C8:0) => AMP + Octanoyl-ACP (n-C8:0ACP) + Diphosphate  (cytosol)
   Genes: k141_116_128 or k141_116_150 or k141_2664_26 or (k141_116_128 and k141_2995_72) or (k141_116_128 and k141_3056_1) or (k141_116_128 and k141_4195_2)

8. D-alanine-D-alanine ligase (reversible), EC 6.3.2.4
   2 D-Alanine + ATP <=> ADP + D-Alanyl-D-alanine + H+ + Phosphate  (cytosol)
   Genes: k141_2842_87 or k141_399_2

9. UDP-N-acetylmuramoyl-L-alanyl-D-glutamyl-meso-2,6-diaminopimeloyl-D-alanyl-D-alanine synthetase, EC 6.3.2.10
   D-Alanyl-D-alanine + ATP + UDP-N-acetylmuramoyl-L-alanyl-D-gamma-glutamyl-meso-2,6-diaminopimelate => ADP + H+ + Phosphate + UDP-N-acetylmuramoyl-L-alanyl-D-glutamyl-meso-2,6-diaminopimeloyl-D-alanyl-D-alanine  (cytosol)
   Genes: k141_2842_55

10. Phospho-N-acetylmuramoyl-pentapeptide-transferase (meso-2,6-diaminopimelate), EC 2.7.8.13
   Undecaprenyl phosphate + UDP-N-acetylmuramoyl-L-alanyl-D-glutamyl-meso-2,6-diaminopimeloyl-D-alanyl-D-alanine => Undecaprenyl-diphospho-N-acetylmuramoyl-L-alanyl-D-glutamyl-meso-2,6-diaminopimeloyl-D-alanyl-D-alanine + UMP  (cytosol)
   Genes: k141_1703_61

11. UDP-N-acetylglucosamine-N-acetylmuramyl-(pentapeptide)pyrophosphoryl-undecaprenol N-acetylglucosamine transferase, EC 2.4.1.227
   UDP-N-acetyl-D-glucosamine + Undecaprenyl-diphospho-N-acetylmuramoyl-L-alanyl-D-glutamyl-meso-2,6-diaminopimeloyl-D-alanyl-D-alanine => H+ + Undecaprenyl-diphospho-N-acetylmuramoyl-(N-acetylglucosamine)-L-ala-D-glu-meso-2,6-diaminopimeloyl-D-ala-D-ala + UDP  (cytosol)
   Genes: k141_1703_64

12. Fatty-acid-CoA ligase (decanoate transport via vectoral Co-A coupling)
   ATP [cytosol] + CoA [cytosol] + Decanoate (n-C10:0) [periplasm] + H+ [periplasm] => AMP [cytosol] + Decanoyl-CoA (n-C10:0CoA) [cytosol] + H+ [cytosol] + Diphosphate [cytosol]
   Genes: k141_2601_10 or k141_2995_72 or k141_3701_104 or k141_858_74

13. Fatty-acid-CoA thioesterase (decanoate), EC 3.1.2.2
   Decanoyl-CoA (n-C10:0CoA) + H2O => CoA + Decanoate (n-C10:0) + H+  (cytosol)

14. Fatty-acid-CoA ligase (dodecanoate transport via vectoral Co-A coupling)
   ATP [cytosol] + CoA [cytosol] + Dodecanoate (n-C12:0) [periplasm] + H+ [periplasm] => AMP [cytosol] + Dodecanoyl-CoA (n-C12:0CoA) [cytosol] + H+ [cytosol] + Diphosphate [cytosol]
   Genes: k141_2601_10 or k141_2995_72 or k141_3701_104 or k141_858_74

15. Fatty-acid-CoA thioesterase (dodecanoate), EC 3.1.2.2
   Dodecanoyl-CoA (n-C12:0CoA) + H2O => CoA + Dodecanoate (n-C12:0) + H+  (cytosol)

16. Fatty-acid-CoA ligase (tetradecanoate transport via vectoral Co-A coupling)
   ATP [cytosol] + CoA [cytosol] + H+ [periplasm] + Tetradecanoate (n-C14:0) [periplasm] => AMP [cytosol] + H+ [cytosol] + Diphosphate [cytosol] + Tetradecanoyl-CoA (n-C14:0CoA) [cytosol]
   Genes: k141_2601_10 or k141_2995_72 or k141_3701_104 or k141_858_74

17. Fatty-acid-CoA thioesterase (tetradecanoate), EC 3.1.2.2
   H2O + Tetradecanoyl-CoA (n-C14:0CoA) => CoA + H+ + Tetradecanoate (n-C14:0)  (cytosol)

18. Fatty-acid-CoA ligase (tetradecenoate transport via vectoral Co-A coupling)
   ATP [cytosol] + CoA [cytosol] + H+ [periplasm] + Tetradecenoate (n-C14:1) [periplasm] => AMP [cytosol] + H+ [cytosol] + Diphosphate [cytosol] + Tetradecenoyl-CoA (n-C14:1CoA) [cytosol]
   Genes: k141_2601_10 or k141_2995_72 or k141_3701_104 or k141_858_74

19. Fatty-acid-CoA thioesterase (tetradecenoate)
   H2O + Tetradecenoyl-CoA (n-C14:1CoA) => CoA + H+ + Tetradecenoate (n-C14:1)  (cytosol)

20. Fatty-acid-CoA ligase (hexadecanoate transport via vectoral Co-A coupling)
   ATP [cytosol] + CoA [cytosol] + H+ [periplasm] + Hexadecanoate (n-C16:0) [periplasm] => AMP [cytosol] + H+ [cytosol] + Palmitoyl-CoA (n-C16:0CoA) [cytosol] + Diphosphate [cytosol]
   Genes: k141_2601_10 or k141_2995_72 or k141_3701_104 or k141_858_74

21. Fatty-acid-CoA thioesterase (hexadecanoate), EC 3.1.2.2, 3.1.2.22
   H2O + Palmitoyl-CoA (n-C16:0CoA) => CoA + H+ + Hexadecanoate (n-C16:0)  (cytosol)

22. Fatty-acid-CoA ligase (hexadecenoate transport via vectoral Co-A coupling)
   ATP [cytosol] + CoA [cytosol] + H+ [periplasm] + Hexadecenoate (n-C16:1) [periplasm] => AMP [cytosol] + H+ [cytosol] + Hexadecenoyl-CoA (n-C16:1CoA) [cytosol] + Diphosphate [cytosol]
   Genes: k141_2601_10 or k141_2995_72 or k141_3701_104 or k141_858_74

23. Fatty-acid-CoA thioesterase (hexadecenoate)
   H2O + Hexadecenoyl-CoA (n-C16:1CoA) => CoA + H+ + Hexadecenoate (n-C16:1)  (cytosol)

24. Fatty-acid-CoA ligase (octadecanoate transport via vectoral Co-A coupling)
   ATP [cytosol] + CoA [cytosol] + H+ [periplasm] + Octadecanoate (n-C18:0) [periplasm] => AMP [cytosol] + H+ [cytosol] + Diphosphate [cytosol] + Stearoyl-CoA (n-C18:0CoA) [cytosol]
   Genes: k141_2601_10 or k141_2995_72 or k141_3701_104 or k141_858_74

25. Fatty-acid-CoA thioesterase (octadecanoate), EC 3.1.2.2
   H2O + Stearoyl-CoA (n-C18:0CoA) => CoA + H+ + Octadecanoate (n-C18:0)  (cytosol)

26. Fatty-acid-CoA ligase (octadecenoate transport via vectoral Co-A coupling)
   ATP [cytosol] + CoA [cytosol] + H+ [periplasm] + Octadecenoate (n-C18:1) [periplasm] => AMP [cytosol] + H+ [cytosol] + Octadecenoyl-CoA (n-C18:1CoA) [cytosol] + Diphosphate [cytosol]
   Genes: k141_2601_10 or k141_2995_72 or k141_3701_104 or k141_858_74

27. Fatty-acid-CoA ligase (hexanoate transport via vectoral Co-A coupling)
   ATP [cytosol] + CoA [cytosol] + H+ [periplasm] + Hexanoate (n-C6:0) [periplasm] => AMP [cytosol] + H+ [cytosol] + Hexanoyl-CoA (n-C6:0CoA) [cytosol] + Diphosphate [cytosol]
   Genes: k141_2601_10 or k141_2995_72 or k141_3701_104 or k141_858_74

28. Fatty-acid-CoA ligase (octanoate transport via vectoral Co-A coupling)
   ATP [cytosol] + CoA [cytosol] + H+ [periplasm] + Octanoate (n-C8:0) [periplasm] => AMP [cytosol] + H+ [cytosol] + Octanoyl-CoA (n-C8:0CoA) [cytosol] + Diphosphate [cytosol]
   Genes: k141_2601_10 or k141_2995_72 or k141_3701_104 or k141_858_74

29. Glucosamine-1-phosphate N-acetyltransferase, EC 2.3.1.157, 2.3.1.4
   Acetyl-CoA + D-Glucosamine 1-phosphate => N-Acetyl-D-glucosamine 1-phosphate + CoA + H+  (cytosol)
   Genes: k141_2029_2 or k141_2995_56

30. UDP-N-acetylglucosamine diphosphorylase, EC 2.7.7.23
   N-Acetyl-D-glucosamine 1-phosphate + H+ + UTP => Diphosphate + UDP-N-acetyl-D-glucosamine  (cytosol)
   Genes: k141_2029_2 or k141_2995_56

31. UDP-N-acetylglucosamine 1-carboxyvinyltransferase, EC 2.5.1.7
   Phosphoenolpyruvate + UDP-N-acetyl-D-glucosamine => Phosphate + UDP-N-acetyl-3-O-(1-carboxyvinyl)-D-glucosamine  (cytosol)
   Genes: k141_2487_32

32. UDP-N-acetylenolpyruvoylglucosamine reductase, EC 1.3.1.98
   H+ + NADPH + UDP-N-acetyl-3-O-(1-carboxyvinyl)-D-glucosamine => NADP+ + UDP-N-acetylmuramate  (cytosol)
   Genes: k141_1812_14

33. UDP-N-acetylmuramoyl-L-alanine synthetase, EC 6.3.2.8
   L-Alanine + ATP + UDP-N-acetylmuramate => ADP + H+ + Phosphate + UDP-N-acetylmuramoyl-L-alanine  (cytosol)
   Genes: k141_1703_62 or k141_1703_65

34. UDP-N-acetylmuramoyl-L-alanyl-D-glutamate synthetase, EC 6.3.2.9
   ATP + D-Glutamate + UDP-N-acetylmuramoyl-L-alanine => ADP + H+ + Phosphate + UDP-N-acetylmuramoyl-L-alanyl-D-glutamate  (cytosol)
   Genes: k141_1703_62

35. UDP-N-acetylmuramoyl-L-alanyl-D-glutamyl-meso-2,6-diaminopimelate synthetase, EC 6.3.2.13
   Meso-2,6-Diaminoheptanedioate + ATP + UDP-N-acetylmuramoyl-L-alanyl-D-glutamate => ADP + H+ + Phosphate + UDP-N-acetylmuramoyl-L-alanyl-D-gamma-glutamyl-meso-2,6-diaminopimelate  (cytosol)
   Genes: k141_1703_60

36. UTP-glucose-1-phosphate uridylyltransferase (irreversible), EC 2.7.7.64, 2.7.7.9
   D-Glucose 1-phosphate + H+ + UTP => Diphosphate + UDPglucose  (cytosol)
   Genes: k141_2664_115 or k141_4096_66

37. Glutamine-fructose-6-phosphate transaminase, EC 2.6.1.16
   D-Fructose 6-phosphate + L-Glutamine => D-Glucosamine 6-phosphate + L-Glutamate  (cytosol)
   Genes: k141_2664_165

38. Phosphoglucosamine mutase, EC 5.4.2.10
   D-Glucosamine 1-phosphate <=> D-Glucosamine 6-phosphate  (cytosol)
   Genes: k141_2651_33 or k141_3044_1 or k141_528_13

39. Glutamate racemase, EC 5.1.1.3
   D-Glutamate <=> L-Glutamate  (cytosol)
   Genes: k141_116_278

40. Mannose-1-phosphate guanylyltransferase (GDP), EC 2.7.7.22
   GDP + H+ + D-Mannose 1-phosphate => GDP-D-mannose + Phosphate  (cytosol)
   Genes: k141_1697_17 or k141_203_63 or k141_2664_113 or k141_398_83 or k141_68_36

41. Myo-inositol 1-phosphatase, EC 3.1.3.25
   H2O + 1D-myo-Inositol 1-phosphate => Myo-Inositol + Phosphate  (cytosol)
   Genes: k141_1410_26 or k141_2899_2 or k141_567_94

42. Undecaprenyl-diphosphatase
   H2O + Undecaprenyl diphosphate => H+ + Phosphate + Undecaprenyl phosphate  (cytosol)
   Genes: k141_116_7

43. Undecaprenyl-diphosphatase (periplasm)
   H2O + Undecaprenyl diphosphate => H+ + Phosphate + Undecaprenyl phosphate  (extracellular space)
   Genes: k141_116_7

Subsystem: Cell Envelope Biosynthesis